Hyphomicrobium-nitrativorans (paromita98/RECONSTRUCTION-OF-GENOME-SCALE-METABOLIC-MODEL): trehalose degradation IV
Organism: Hyphomicrobium nitrativorans
3 reactions.

1. ATP:D-glucose 6-phosphotransferase (rxn00216_c0), EC 2.7.1.1, 2.7.1.2
   D-Glucose + ATP -> H+ + ADP + D-glucose-6-phosphate  (cytosol)

2. ATP:beta-D-glucose 6-phosphotransferase (rxn01169_c0), EC 2.7.1.1, 2.7.1.2
   ATP + beta-D-Glucose -> H+ + ADP + beta-D-Glucose 6-phosphate  (cytosol)

3. ATP:alpha-D-glucose 6-phosphotransferase (rxn15249_c0), EC 2.7.1.1, 2.7.1.2
   ATP + ALPHA-D-GLUCOSE -> H+ + ADP + 6-O-phosphonato-alpha-D-glucopyranose  (cytosol)